Nucleotide Metabolism in Novosphingobium aromaticivorans DSM 12444
Subsystem of EMBL GEMs Novosphingobium aromaticivorans DSM 12444, a genome-scale metabolic model of Novosphingobium aromaticivorans DSM 12444. It holds 3 reactions and 3 genes.
The model file names no subsystems; reactions are grouped by the subsystem or pathway that their identifiers have in BiGG, VMH, KEGG or MetaCyc, so a group may be only a fragment of its pathway.

- AMP + Inorganic triphosphate ⇌ ADP + Diphosphate in the cytosol. Adenylate kinase (Inorganic triphosphate) (EC 2.7.4.3), encoded by WP_011444928.1.
- ATP + Ammonium + UTP → ADP + CTP + 2 H+ + Phosphate in the cytosol. CTP synthase  NH3 (EC 6.3.4.2), encoded by WP_011445665.1.
- H+ + H2O + 5-Methylcytosine ⇌ Ammonium + Thymine in the cytosol. 5-Methylcytosine aminohydrolase (EC 3.5.4.1), encoded by WP_011443885.1.